Generated by homology with MetaCyc database (JunGeng/Microbiota-D3): Reactions with no subsystem (part 1 of 2)
Organism: Parasutterella excrementihominis YIT 11859
290 reactions and 338 genes.

reaction | equation | compartment | EC | gene rule | PMID
LACTATE-RACEMASE-RXN: lactate racemase | (S)-lactate <=> (R)-lactate | system | 5.1.2.1 | HMPREF9439_RS02870 [WP_008863646.1] | -
RXN-16009: 3',5'-nucleoside bisphosphate phosphatase | Nucleoside-3-5-bisphosphate + H2O => Nucleoside-Monophosphates + phosphate | system | 3.1.3.97 | HMPREF9439_RS00440 [WP_008863296.1] | -
RXN0-7298: isopentenol kinase | ATP + isopentenol => ADP + dimethylallyl phosphate + H+ | system | - | thiM [WP_021868245.1] | -
RXN0-7248: palmitoleoyl-CoA synthetase (transporting) | ATP + CoA + palmitoleate => AMP + palmitoleoyl-CoA + diphosphate | system | 6.2.1.3 | HMPREF9439_RS08320 [WP_008864518.1] | 10328825, 12966144, 12034706
RXN0-7239: oleoyl-CoA synthetase (transporting) | ATP + CoA + oleate => AMP + oleoyl-CoA + diphosphate | system | 6.2.1.3 | HMPREF9439_RS08320 [WP_008864518.1] | 10328825, 12966144, 12034706
RXN0-7238: cis-vaccenoyl-CoA synthetase (transporting) | ATP + CoA + cis-vaccenate => AMP + cis-vaccenoyl-CoA + diphosphate | system | 6.2.1.3 | HMPREF9439_RS08320 [WP_008864518.1] | 10328825, 12966144, 12034706
RXN0-7168: tRNA (5-methoxycarbonylmethoxyuridine)-ribose methyltransferase | 5-methoxycarbonylmethoxyU34-tRNA + S-Adenosyl-L-methionine => S-adenosyl-L-homocysteine + H+ + a 5-(methoxycarbonylmethoxy)-2'-O-methyluridine34 in tRNA | system | - | trmL [WP_008810262.1] | -
S-ADENOSYLHOMOCYSTEINE-DEAMINASE-RXN: S-adenosylhomocysteine deaminase | S-adenosyl-L-homocysteine + H2O => ammonium + S-Inosyl-L-homocysteine | system | 3.5.4.28 | HMPREF9439_RS01245 [WP_008863401.1] | -
RXN0-7115: tRNA threonylcarbamoyladenosine dehydratase | ATP + N6-L-threonylcarbamoyladenine37-tRNAs => ADP + Cyclic-N6-threonylcarbamoyl-A37-tRNAs + H+ + phosphate | system | - | HMPREF9439_RS11480 [WP_008810144.1] | -
RXN0-7079: m7GTP pyrophosphatase | m7GTP + H2O => N7-methylguanosine 5'-phosphate + diphosphate + H+ | system | - | HMPREF9439_RS02385 [WP_008810958.1] | -
RXN0-6950: 23S rRNA m7G2069 methyltransferase | 23S-rRNA-guanine-2069 + S-Adenosyl-L-methionine => 23S-rRNA-N7-methylguanine-2069 + S-adenosyl-L-homocysteine | system | 2.1.1.264 | HMPREF9439_RS08125 [WP_008811840.1] | -
GLYCEROL-2-PHOSPHATASE-RXN: glycerol-2-phosphate phosphatase;glycerol-2-phosphatase | glycerol 2-phosphate + H2O => glycerol + phosphate | system | 3.1.3.19 | WP_118631893.1 | -
RXN0-6727: (S)-NADHX dehydratase | ADP + (S)-NADHX => AMP + NADH + H+ + phosphate | system | 4.2.1.136 | HMPREF9439_RS02470 [WP_008811325.1] | 21994945
RXN0-6382: inosine triphosphate pyrophosphatase | ITP + H2O => IMP + diphosphate + H+ | system | 3.6.1.66, 3.6.1.9 | rdgB [WP_008812046.1] | -
RXN0-6277: biotin sulfoxide reductase | d-biotin d-sulfoxide + Red-Thioredoxin <=> biotin + Ox-Thioredoxin + H2O | system | - | HMPREF9439_RS03770 [WP_008863764.1] | -
RXN0-7192: biotin-ATP ligase | ATP + biotin + H+ => biotinyl-5'-adenylate + diphosphate | system | 6.3.4.15 | HMPREF9439_RS12845 [WP_008810327.1] | -
RXN0-5515: CTP:2,3,4-saturated L-phosphatidate cytidylyltransferase | 2-3-4-Saturated-L-Phosphatidates + CTP + H+ => CDP-1,2-diglyceride + diphosphate | system | 2.7.7.41 | HMPREF9439_RS00330 [WP_008812014.1] | -
RXN0-5462: GTPase;GTP triphosphatase;GTP phosphatase;GTP phosphohydrolase;GTPase, ribosome-stimulated | GTP + H2O => GDP + H+ + phosphate | system | 3.6.5.1, 3.6.5.2, 3.6.5.3, 3.6.5.4, 3.6.5.5, 3.6.5.6, 3.6.1.15 | lepA [WP_008810966.1] or der [WP_008811556.1] or WP_008811558.1 or WP_008863435.1 or typA [WP_008863560.1] or era [WP_008863574.1] or HMPREF9439_RS03125 [WP_008863677.1] or tuf [WP_008864676.1] or rsgA [WP_008864733.1] | -
RXN0-5234: allothreonine acetaldehyde-lyase (glycine-forming) | ALLO-THR => acetaldehyde + glycine | system | - | glyA [WP_040603625.1] | -
RXN0-5209: Ap3A synthetase | ADP + ATP + H+ => bis(5'-adenosyl) triphosphate + diphosphate | system | - | lysS [WP_008864334.1] | -
RXN0-5208: Ap4A synthetase | 2 ATP + H+ => bis(5'-adenosyl) tetraphosphate + diphosphate | system | - | lysS [WP_008864334.1] | -
3.6.1.41-RXN: diadenosine tetraphosphatase | bis(5'-adenosyl) tetraphosphate + H2O => 2 ADP + 2 H+ | system | 3.6.1.41 | HMPREF9439_RS11655 [WP_008810179.1] | -
RXN0-5195: alanyl aminopeptidase | General-Protein-Substrates + H2O => 2 H+ + 2 C-terminal proteinogenic amino-acid residue | system | - | pepN [WP_008810641.1] | -
RXN0-5190: murein hydrolase | Peptidoglycan-dimer => GlcNAc-1-6-anhydro-MurNAc-pentapeptide + NAcMur-Peptide-NAcGlc-Undecaprenols | system | - | mltA [WP_008810127.1] or mltB [WP_008864775.1] or WP_157645853.1 | -
RXN0-5141: 4-nitrobenzaldehyde reductase | 4-nitrobenzaldehyde + NADPH + H+ => 4-nitrobenzyl alcohol + NADP+ | system | 1.1.1.91 | HMPREF9439_RS06370 [WP_008864196.1] | -
RXN0-5107: dTTP pyrophosphatase;dTTP pyrophosphohydrolase | dTTP + H2O => diphosphate + H+ + dTMP | system | 3.6.1.9 | HMPREF9439_RS02810 [WP_008863634.1] | -
RXN0-5057: ADP-heptose:Kdo2-lipid IVA-heptosyltransferase | ADP-L-glycero-beta-D-manno-heptose + alpha-Kdo-(2->4)-alpha-Kdo-(2->6)-lipid IVA => ADP + heptosyl-Kdo2-lipid IVA + H+ | system | - | waaC [WP_008865006.1] | -
RXN0-5052: aminopeptidase | Aminopeptidase-Substrates + H2O => Amino-Acids-20 + 2 H+ + C-terminal proteinogenic amino-acid residue | system | - | HMPREF9439_RS02765 [WP_008810597.1] | -
RXN0-5040: p-aminobenzoylglutamate hydrolase;p-aminobenzoyl-glutamate hydrolase | N-(4-aminobenzoyl)-L-glutamate + H2O => L-glutamate + 4-aminobenzoate | system | - | HMPREF9439_RS02655 [WP_008810572.1] or HMPREF9439_RS10085 [WP_008811094.1] or HMPREF9439_RS02945 [WP_008863659.1] or WP_050789273.1 | -
2.6.1.57-RXN: aromatic-amino-acid transaminase | 2-oxoglutarate + Aromatic-Amino-Acids <=> Aromatic-Oxoacids + L-glutamate | system | 2.6.1.57 | HMPREF9439_RS07205 [WP_021868127.1] | -
RXN0-5422: glutamyl-Q tRNA(Asp) synthetase | ATP + L-glutamate + a queuosine34 in tRNA => AMP + diphosphate + 2 H+ + a tRNA containing glutamylated queuosine | system | - | gluQRS [WP_008811712.1] | -
RXN0-4121: purine nucleoside phosphoramidase | GMP-N-epsilon-(N-alpha-acetyl lysine methyl ester) 5'-phosphoramidate + H2O => N-alpha-acetyl lysine methyl ester + GMP | system | - | HMPREF9439_RS08560 [WP_008810514.1] | -
GMP-REDUCT-RXN: GMP reductase | GMP + NADPH + 2 H+ => ammonium + IMP + NADP+ | system | 1.7.1.7 | HMPREF9439_RS01850 [WP_008863470.1] | -
RXN-14992: protein-(glutamine-N5) methyltransferase | -Gln- + S-Adenosyl-L-methionine => S-adenosyl-L-homocysteine + H+ + N(5)-methyl-L-glutamine residue | system | 2.1.1.297 | prmC [WP_040603662.1] | -
RXN0-3461: peptidoglycan DD-endopeptidase MepM;murein DD-endopeptidase;peptidoglycan DD-endopeptidase MepH;meso-diaminopimelic acid-D-alanyl endopeptidase | CPD0-1181 + H2O => CPD0-1182 + CPD0-1183 | system | - | HMPREF9439_RS02295 [WP_008810940.1] or WP_008864911.1 | -
RXN0-3241: isoaspartyl dipeptidase;isoaspartyl dipeptide hydrolase | CPD-12991 + H2O => Amino-Acids-20 + L-aspartate | system | 3.4.19.5 | iadA [WP_008811941.1] or iadA [WP_008812280.1] | 7876157, 4880759
ASPARTATE-RACEMASE-RXN: aspartate racemase | L-aspartate => D-aspartate | system | 5.1.1.13 | cuyB [WP_008864681.1] | -
RXN0-3182: serine endoprotease | General-Protein-Substrates + H2O => 2 H+ + 2 C-terminal proteinogenic amino-acid residue | system | - | WP_155166070.1 | -
RXN0-2584: uracil-DNA glycosylase | 2'-deoxyuridine in DNA + H2O => DNA with removed adenine mismatch leaving an AP site + uracil | system | 3.2.2.27 | HMPREF9439_RS07870 [WP_008864453.1] | -
RXN0-2061: L,D-carboxypeptidase | UDP-N-acetylmuramoyl-L-alanyl-gamma-D-glutamyl-meso-2,6-diaminopimeloyl-D-alanine + H2O => D-alanine + UDP-N-acetyl-alpha-D-muramoyl-L-alanyl-gamma-D-glutamyl-meso-2,6-diaminopimelate | system | - | HMPREF9439_RS00205 [WP_008863273.1] | 10428950
RXN0-5240: D-alanine transaminase | D-alanine + pyridoxal 5'-phosphate <=> pyridoxamine 5'-phosphate + pyruvate | system | - | glyA [WP_040603625.1] | -
RXN0-1603: xanthosine triphosphate pyrophosphatase | H2O + XTP => diphosphate + H+ + XMP | system | 3.6.1.66 | rdgB [WP_008812046.1] | -
GMP-SYN-NH3-RXN: xanthosine-5'-phosphate:ammonia ligase (AMP-forming) | ammonium + ATP + XMP => AMP + GMP + diphosphate + 2 H+ | system | - | guaA [WP_008812035.1] | -
RXN0-1602: deoxyinosine triphosphate pyrophosphatase | dITP + H2O => dIMP + diphosphate + H+ | system | 3.6.1.66 | rdgB [WP_008812046.1] | -
RXN0-1241: protein-glutamine N-methyltransferase | -Gln- + S-Adenosyl-L-methionine => S-adenosyl-L-homocysteine + H+ + N(5)-methyl-L-glutamine residue | system | 2.1.1.298 | WP_039896396.1 | -
RXN-14461: flavin transferase | FAD + -Thr- => AMP + Protein-flavinated-threonines | system | 2.7.1.180 | HMPREF9439_RS05060 [WP_008863987.1] or HMPREF9439_RS08900 [WP_008864579.1] | 23558683
RXN-14379: phosphoethanolamine transferase | core oligosaccharide-lipid A (E. coli K-12 core type) + L-1-PHOSPHATIDYL-ETHANOLAMINE + H+ => lipid A-core-pyrophosphoethanolamine + 1,2-Diacyl-sn-glycerol | system | - | WP_157645839.1 | -
RXN-19630: celulose phosphoethanolamine transferase | (1,4-beta-D-glucosyl)n + 2 L-1-PHOSPHATIDYL-ETHANOLAMINE <=> 2 1,2-Diacyl-sn-glycerol + pEtN cellulose | system | - | bcsG [WP_008864553.1] | -
RXN-14142: dGMP 5'-phosphate phosphohydrolase;dGMP phosphatase | dGMP + H2O => 2'-deoxyguanosine + phosphate | system | 3.1.3.89 | surE [WP_008863881.1] | 15489502
RXN-14126: adenosine 3' nucleotidase;adenosine 3'-phosphate phosphohydrolase;3'AMP phosphatase | adenosine 3'-monophosphate + H2O => adenosine + phosphate | system | 3.1.3.6 | surE [WP_008863881.1] | 15489502
RXN-14090: cytidine 3' nucleotidase;3'CMP phosphatase;cytidine 3'-phosphate phosphohydrolase | cytidine-3'-monophosphate + H2O => cytidine + phosphate | system | 3.1.3.6 | surE [WP_008863881.1] | 15489502
RXN-14074: AMP kinase (GTP) | AMP + GTP => ADP + GDP | system | 2.7.4.4 | adk [WP_008864831.1] | 8650159
RXN-14054: 1-phenylpropane-1,2-dione reductase | 2-hydroxy-1-phenyl-1-propanone + NADP+ <=> 1-phenylpropane-1,2-dione + NADPH + H+ | system | 1.1.1.320 | HMPREF9439_RS07130 [WP_008811469.1] | -
ATPASE-RXN: ATPase;ATP phosphatase;ATP triphosphatase | ATP + H2O => ADP + H+ + phosphate | system | 3.6.1.15, 3.6.1.3 | ychF [WP_008863465.1] | -
RXN-9382: phosphinothricin N-acetyltransferase | acetyl-CoA + L-phosphinothricin => CoA + N-acetylphosphinothricin + H+ | system | 2.3.1.183 | HMPREF9439_RS10215 [WP_008811068.1] | -
ACYL-COA-HYDROLASE-RXN: acyl-CoA thioesterase;acyl-coA hydrolase (long chain) | ACYL-COA + H2O => CoA + Carboxylates + H+ | system | 3.1.2.20 | HMPREF9439_RS11840 [WP_008865026.1] | -
RXN-13142: NADPHX epimerase | (R)-NADPHX => (S)-NADPHX | system | 5.1.99.6 | HMPREF9439_RS02470 [WP_008811325.1] | 21994945
RXN-13141: (S)-NADPHX dehydratase | ADP + (S)-NADPHX => AMP + NADPH + H+ + phosphate | system | 4.2.1.136 | HMPREF9439_RS02470 [WP_008811325.1] | 21994945
5.4.4.3-RXN: 3-(hydroxyamino)phenol mutase | 3-hydroxyaminophenol <=> aminohydroquinone | system | 5.4.4.3 | glnA [WP_008812048.1] | -
2.1.1.63-RXN: O6-alkylguanine-DNA-alkyltransferase;O-6-methylguanine-DNA methyltransferase | DNA (CONTAINING 6-O-METHYLGUANINE) + PROT-CYS => DNA-Guanines + Protein-S-methyl-L-cysteine | system | 2.1.1.63 | HMPREF9439_RS05740 [WP_008864114.1] | -
5-NUCLEOTID-RXN: UMP phosphatase;5'-nucleotidase;ribonucleoside monophosphate phosphohydrolase;nucleoside 5'-monophosphate phosphatase;5'-ribonucleotidase;pyrimidine nucleotidase | Ribonucleoside-Monophosphates + H2O => phosphate + Ribonucleosides | system | 3.1.3.5 | surE [WP_008863881.1] or HMPREF9439_RS09140 [WP_008864600.1] | -
4.3.1.17-RXN: L-serine dehydratase;L-serine ammonia-lyase;serine deaminase;L-serine deaminase | L-serine => ammonium + pyruvate | system | 4.3.1.17 | HMPREF9439_RS08240 [WP_008811817.1] | -
RXN0-6435: carbamoyltransferase | ATP + carbamoyl phosphate + C-terminal L-cysteine + H2O => AMP + C-terminal S-carboxamide-L-cysteinyl residue + diphosphate + H+ + phosphate | system | - | hypF [WP_008863367.1] | -
RXN-17943: [HypE]-S-carboxamide dehydratase | ATP + C-terminal S-carboxamide-L-cysteinyl residue => ADP + HypE-S-cyanate + H+ + phosphate | system | - | hypE [WP_008810855.1] | 15291820
4.3.1.15-RXN: 2,3-diaminopropionate ammonia-lyase | 2-amino-3-ammoniopropanoate + H2O => 2 ammonium + pyruvate | system | 4.3.1.15 | HMPREF9439_RS12100 [WP_008865064.1] | -
4.2.99.18-RXN: DNA-AP site lyase | DNA containing an apurinic/apyrimidinic site => 3-terminal-unsaturated-sugars + 5-Phospho-terminated-DNAs + H+ | system | 4.2.99.18 | nth [WP_008863310.1] | -
DNA-LIGASE-NAD+-RXN: DNA ligase | 3-Hydroxy-Terminated-DNAs + 5-Phospho-terminated-DNAs + NAD+ => AMP + DNA-N + beta-nicotinamide D-ribonucleotide + H+ | system | 6.5.1.6, 6.5.1.2 | ligA [WP_008812005.1] | -
RXN-12898: benzil reductase [(S)-benzoin-forming] | (S)-benzoin + NADP+ <=> benzil + NADPH + H+ | system | 1.1.1.320 | HMPREF9439_RS07130 [WP_008811469.1] | -
RXN0-1138: lipoyl-protein ligase | Gcv-H + Lipoyl-ACP => Acyl carrier protein + PROTEIN-LIPOYLLYSINE + H+ | system | - | lipB [WP_008810330.1] | -
RXN-13267: palmitatemdash[acyl-carrier-protein] ligase | Acyl carrier protein + ATP + palmitate => AMP + diphosphate + Palmitoyl-ACP | system | 6.2.1.20 | HMPREF9439_RS00380 [WP_008811795.1] or HMPREF9439_RS00375 [WP_008863289.1] | 794875
RXN-13264: lauratemdash[acyl-carrier-protein] ligase | Acyl carrier protein + ATP + laurate => AMP + Dodecanoyl-ACP + diphosphate | system | 6.2.1.47 | HMPREF9439_RS00380 [WP_008811795.1] or HMPREF9439_RS00375 [WP_008863289.1] | 794875
RXN-13266: myristatemdash[acyl-carrier-protein] ligase | Acyl carrier protein + ATP + myristate => AMP + Myristoyl-ACP + diphosphate | system | 6.2.1.20 | HMPREF9439_RS00380 [WP_008811795.1] or HMPREF9439_RS00375 [WP_008863289.1] | 794875
3.4.11.18-RXN: methionine aminopeptidase | Protein-With-N-Terminal-Met + H2O => L-methionine + N-Terminal amino acid | system | 3.4.11.18 | map [WP_008812008.1] | -
3.5.1.88-RXN: peptide deformylase | (2S)-2-(formylamino)-4-(methylthio)butanoyl + H2O => formate + (2S)-2-ammonio-4-(methylsulfanyl)butanoyl | system | 3.5.1.88 | def [WP_008810304.1] | -
TRANS-RXN-106A: succinate:L-aspartate antiporter;L-aspartate:succinate antiporter | <=> | several | - | HMPREF9439_RS03810 [WP_008810092.1] or HMPREF9439_RS02550 [WP_008863590.1] or HMPREF9439_RS02895 [WP_008863653.1] or HMPREF9439_RS05120 [WP_008863996.1] or HMPREF9439_RS06815 [WP_008864282.1] or HMPREF9439_RS07645 [WP_008864421.1] or HMPREF9439_RS09865 [WP_008864737.1] or HMPREF9439_RS05325 [WP_040603436.1] | -
RXN-19619: trimethylamine N-oxide reductase | 2 A-REDUCED-TORY-PROTEIN + 3 H+ + trimethylamine N-oxide => trimethylamine + H2O + 2 Cytochromes-C-Oxidized | system | 1.7.2.3 | WP_157645863.1 | -
RXN-12673: perakine reductase | perakine + NADPH + H+ => raucaffrinoline + NADP+ | system | 1.1.1.317 | HMPREF9439_RS06375 [WP_008864197.1] | -
3.4.24.32-RXN: N-acetylmuramoyl-L-alanine amidase;N-acetylmuramyl-L-alanine amidase | Peptidoglycans + H2O => ditrans,octacis-undecaprenyldiphospho-N-acetyl-(N-acetylglucosaminyl)muramate + CPD-17583 | system | 3.5.1.28, 3.4.24.32 | HMPREF9439_RS03355 [WP_008863707.1] | 6126517, 5777325, 809432, 803507
RXN-19890: (R)-2-hydroxyisocaproyl-CoA dehydratase activator | 2 ATP + 4Fe-4S+2 + Reduced-flavodoxins + 2 H2O => 2 ADP + FMNH + 3 H+ + 2 phosphate + 2-Hydroxyglutaryl-CoA-Dehydratases | system | - | HMPREF9439_RS04150 [WP_008863837.1] | -
3.4.11.2-RXN: alanyl aminopeptidase | Peptide-with-N-terminal-Alanine + H2O => L-alanine + N-Terminal amino acid | system | 3.4.11.14, 3.4.11.2 | pepN [WP_008810641.1] | -
3.2.2.23-RXN: DNA-formamidopyrimidine glycosylase | DNA-containing-diamino-hydro-formamidops + H2O => 2,6-diamino-4-hydroxy-5-(N-methyl)formamidopyrimidine + DNA with removed adenine mismatch leaving an AP site | system | 3.2.2.23 | mutM [WP_008812389.1] | -
RXN0-5468: peroxiredoxin;lipid hydroperoxide peroxidase;thiol peroxidase | Alkyl-Hydro-Peroxides + Red-Thioredoxin => Alcohols + Ox-Thioredoxin + H2O | system | 1.11.1.15 | HMPREF9439_RS03425 [WP_008863720.1] | 12033427
1.8.4.13-RXN: methionine-S-sulfoxide reductase;methionine sulfoxide reductase | L-methionine-(S)-S-oxide + Red-Thioredoxin => L-methionine + Ox-Thioredoxin + H2O | system | 1.8.4.13 | HMPREF9439_RS03770 [WP_008863764.1] | -
FLAVONADPREDUCT-RXN: flavodoxin-NADP+ oxidoreductase;flavodoxin-NADP oxidoreductase;flavodoxin-NADP+ reductase | NADP+ + Reduced-flavodoxins <=> NADPH + Oxidized-flavodoxins + H+ | system | 1.19.1.1 | HMPREF9439_RS00530 [WP_008863308.1] | -
3-NUCLEOTID-RXN: 3'-nucleotidase;nucleoside 3'-monophosphate phosphatase | 3-Phosphomonucleotides + H2O => phosphate + Ribonucleosides | system | 3.1.3.6 | surE [WP_008863881.1] | -
CYTOCHROME-C-PEROXIDASE-RXN: cytochrome c peroxidase | 2 A-REDUCED-TORY-PROTEIN + hydrogen peroxide + 2 H+ => 2 Cytochromes-C-Oxidized + 2 H2O | system | 1.11.1.5 | HMPREF9439_RS05950 [WP_008811451.1] or HMPREF9439_RS05610 [WP_008812283.1] | -
RXN-11840: tRNA pseudouridine65 synthase | a tRNA uridine65 => a pseudouridine65 in tRNA | system | 5.4.99.26 | HMPREF9439_RS02755 [WP_008863624.1] | -
2.7.8.6-RXN: undecaprenyl-phosphate galactose phosphotransferase | UDP-alpha-D-galactose + di-trans,octa-cis-undecaprenyl phosphate <=> alpha-D-galactosyl-diphosphoundecaprenol + UMP | system | 2.7.8.6 | wbaP [WP_008864698.1] | -
RXN-11839: tRNA pseudouridine55 synthase | a tRNA uridine55 => a pseudouridine55 in tRNA | system | 5.4.99.25 | truB [WP_008863559.1] | -
RXN-11838: 23S rRNA pseudouridine955/2504/2580 synthase | 23S-rRNA-uridine955-2504-2580 => 23S-rRNA-pseudouridine955-2504-2580 | system | 5.4.99.24 | WP_040603367.1 | -
RXN-11837: 23S rRNA pseudouridine1911/1915/1917 synthase | 23S-rRNA-uridine1911-1915-1917 => 23S-rRNA-pseudouridine1911-1915-1917 | system | 5.4.99.23 | HMPREF9439_RS05790 [WP_008811012.1] | -
RXN-11836: 23S rRNA pseudouridine2605 synthase | 23S-rRNA-uridine2605 => 23S-rRNA-pseudouridine2605 | system | 5.4.99.22 | rluB [WP_008810942.1] | -
RXN-11835: 23S rRNA pseudouridine2604 synthase | 23S-rRNA-uridine2604 => 23S-rRNA-pseudouridine2604 | system | 5.4.99.21 | HMPREF9439_RS02075 [WP_008863511.1] | -
RXN-11833: 16S rRNA pseudouridine516 synthase | 16S-rRNA-uridine516 => 16S-rRNA-pseudouridine516 | system | 5.4.99.19 | HMPREF9439_RS01645 [WP_008810289.1] | -
2.7.1.157-RXN: N-acetyl-D-galactosamine 1-kinase | ATP + N-acetyl-D-galactosamine => ADP + N-acetyl-alpha-D-galactosamine 1-phosphate + H+ | system | 2.7.1.162, 2.7.1.157 | HMPREF9439_RS11590 [WP_008864994.1] | -
RXN-11767: D-threo-3-hydroxyaspartate ammonia-lyase | (3R)-3-hydroxy-D-aspartate <=> ammonium + oxaloacetate | system | 4.3.1.27 | HMPREF9439_RS03330 [WP_008863704.1] | -
3.4.11.1-RXN: barley leucine aminopeptidase;neutral leucine aminopeptidase;acidic-leucine aminopeptidase;cytosolic leucyl aminopeptidase;acidic leucine aminopeptidase | Protein-With-N-Terminal-X-Pro + H2O => Amino-Acids-20 + H+ + Protein-With-N-Terminal-Pro | system | 3.4.11.9, 3.4.11.1 | HMPREF9439_RS03700 [WP_008810114.1] | -
RXN-11698: prenyl protein-specific endoprotease | Farnesylated-CAAX-proteins + H2O => PROTEIN-C-TERMINAL-S-ETC-CYSTEINE + L-amino acid tripeptide zwitterion | system | 3.4.24.84 | HMPREF9439_RS09845 [WP_008811119.1] | -
3.4.11.4-RXN: tripeptide aminopeptidase | L-amino acid tripeptide zwitterion + H2O => Amino-Acids-20 + DIPEPTIDES | system | 3.4.11.4 | pepT [WP_008863862.1] | -
RXN-17824: O4-methylthymine-DNA methyltransferase;O-4-methylthymine-DNA methyltransferase | CPD-19186 + PROT-CYS => Protein-S-methyl-L-cysteine + a thymine in DNA | system | 2.1.1.63 | HMPREF9439_RS05740 [WP_008864114.1] | -
2.3.1.164-RXN: isopenicillin N acyltransferase | phenylacetyl-CoA + isopenicillin N + H2O => CoA + L-2-aminoadipate + penicillin G + H+ | system | 2.3.1.164 | HMPREF9439_RS03975 [WP_008863799.1] | -
RXN-11867: tRNA Um32 methyltransferase | S-Adenosyl-L-methionine + Uridine32-in-tRNA => 2'-O-methyluridine-containing rRNA + S-adenosyl-L-homocysteine + H+ | system | 2.1.1.200 | HMPREF9439_RS00390 [WP_008811793.1] | -
RXN-11860: tRNA (cytidine-2'-O)-ribose methyltransferase | Cytidine-34-tRNAs + S-Adenosyl-L-methionine => 2-O-Methylcytidine-34-tRNAs + S-adenosyl-L-homocysteine + H+ | system | 2.1.1.207 | trmL [WP_008810262.1] | -
AMINOCYL-TRNA-HYDROLASE-RXN: peptidyl-tRNA hydrolase | N-Substituted-Aminoacyl-tRNA + H2O => N-Substituted-Amino-Acids + H+ + an uncharged tRNA | system | 3.1.1.29 | pth [WP_008810321.1] | -
RXN-12458: tRNA (guanine37-N1)-methyltransferase;tRNA m1G37 methyltransferase | Guanine37-in-tRNA + S-Adenosyl-L-methionine => S-adenosyl-L-homocysteine + H+ + an N1-methylguanine37 in tRNA | system | 2.1.1.228 | trmD [WP_008864759.1] | -
TRNA-PSEUDOURIDINE-SYNTHASE-I-RXN: tRNA pseudouridine38-40 synthase | a tRNA uridine38-40 => a pseudouridine38-40 in tRNA | system | 5.4.99.12 | truA [WP_008864793.1] | -
RXN0-1281: tRNA-dihydrouridine synthase;tRNA-dihydrouridine16 synthase | NADPH + H+ + a tRNA containing uridine => NADP+ + a tRNA containing 5,6-dihydrouridine | system | - | dusB [WP_008810164.1] or dusA [WP_008810950.1] | 11983710
RXN-11865: tRNA (5-carboxymethylaminomethyluridine)-ribose methyltransferase | 5-carbo-me-ami-me-ur-34-tRNALeu + S-Adenosyl-L-methionine => 5-CarboxyMeAmMe-2-O-MeU34-tRNALeu + S-adenosyl-L-homocysteine + H+ | system | 2.1.1.207 | trmL [WP_008810262.1] | -
RXN-15041: D-aminoacyl-tRNA deacylase | D-aminoacyl-tRNAs + H2O => D-Amino-Acids + H+ + an uncharged tRNA | system | 3.1.1.96 | dtd [WP_008864913.1] | -
RXN-11193: D-amino acid dehydrogenase;D-amino-acid:quinone oxidoreductase (deaminating) | D-Amino-Acids + ETR-Quinones + H2O => 2-Oxo-carboxylates + ammonium + ETR-Quinols | system | 1.4.5.1 | HMPREF9439_RS02465 [WP_008863579.1] | -
RXN-18578: quinol--ferredoxin oxidoreductase | ETR-Quinols + 2 Oxidized-ferredoxins <=> ETR-Quinones + 2 H+ + 2 Reduced-ferredoxins | system | - | nrfD [WP_008812374.1] or nrfD [WP_008864558.1] or nrfD [WP_008864571.1] | -
RXN0-271: NADPH dehydrogenase (quinone) | ETR-Quinones + NADPH + H+ => ETR-Quinols + NADP+ | system | 1.6.5.10 | HMPREF9439_RS04340 [WP_008810928.1] or HMPREF9439_RS03630 [WP_008811987.1] | -
1.2.7.7-RXN: ketoisovalerate oxidoreductase | 3-methyl-2-oxobutanoate + CoA + 2 Oxidized-ferredoxins <=> CO2 + isobutanoyl-CoA + H+ + 2 Reduced-ferredoxins | system | 1.2.7.7 | HMPREF9439_RS00610 [WP_008811745.1] | -
RXN-17897: ferredoxinmdashNADP+ reductase;ferredoxin-NADP+ reductase;ferredoxin-NADP+ oxidoreductase | NADP+ + H+ + 2 Reduced-ferredoxins <=> NADPH + 2 Oxidized-ferredoxins | system | 1.18.1.2 | HMPREF9439_RS00530 [WP_008863308.1] | -
TRNA-S-TRANSFERASE-RXN: tRNA cytosine32 2-sulfurtransferase | ATP + 16S rRNA cytosine + C15812 + H+ + 2 Reduced-ferredoxins => 2-Thiocytosine-32-In-tRNAs + AMP + -Cys- + 2 Oxidized-ferredoxins + diphosphate | system | - | ttcA [WP_008863429.1] | -
RXN-12587: S-sulfanyl-[cysteine desulfurase]:[acceptor protein cysteine] sulfurtransferase;[cysteine desulfurase]-S-sulfanylcysteine:[acceptor protein]-cysteine sulfurtransferase | C15812 + Unsulfurated-Sulfur-Acceptors <=> -Cys- + S-sulfanyl-[sulfur acceptor] | system | - | HMPREF9439_RS07175 [WP_008864340.1] | 12714048
RXN0-6366: protein methylthiotransferase | A(H2) + Asp(-) + 2 S-Adenosyl-L-methionine + S-sulfanyl-[sulfur acceptor] => S-adenosyl-L-homocysteine + an oxidized electron carrier + 5'-deoxyadenosine + L-methionine + 2 H+ + 3-(methylsulfanyl)-L-aspartate residue + Unsulfurated-Sulfur-Acceptors | system | 2.8.4.4 | rimO [WP_008811016.1] | -
RXN-14932: D-2-hydroxyglutarate dehydrogenase | an oxidized electron carrier + (R)-2-hydroxyglutarate => 2-oxoglutarate + A(H2) | system | 1.1.99.39 | HMPREF9439_RS03690 [WP_008810116.1] | -
RXN0-5063: isopentenyl-adenosine tRNA methylthiolase | 2-methylthio-N-dimethylallyladenosine37 in tRNA + A(H2) + 2 S-Adenosyl-L-methionine + S-sulfanyl-[sulfur acceptor] => S-adenosyl-L-homocysteine + an oxidized electron carrier + 5'-deoxyadenosine + 2-methylsulfanyl-N6-dimethylallyladenosine37 in tRNA + L-methionine + 2 H+ + Unsulfurated-Sulfur-Acceptors | system | 2.8.4.3 | miaB [WP_008865003.1] | -
RXN-12588: cysteine desulfurtrase;cysteine desulfurase;L-cysteine desulfurase | L-cysteine + Unsulfurated-Sulfur-Acceptors => L-alanine + S-sulfanyl-[sulfur acceptor] | system | 2.8.1.7 | HMPREF9439_RS07175 [WP_008864340.1] | -
RXN-14236: urocanate reductase | A(H2) + urocanate => an oxidized electron carrier + 3-(1H-imidazol-4-yl)propanoate | system | 1.3.99.33 | HMPREF9439_RS03790 [WP_008810096.1] or HMPREF9439_RS03715 [WP_008810111.1] or HMPREF9439_RS11535 [WP_008810155.1] or HMPREF9439_RS08480 [WP_008810530.1] or HMPREF9439_RS05380 [WP_008811289.1] or HMPREF9439_RS06120 [WP_008811415.1] or HMPREF9439_RS06075 [WP_008811425.1] or WP_008811429.1 or HMPREF9439_RS10410 [WP_008811687.1] or HMPREF9439_RS06595 [WP_008811885.1] or HMPREF9439_RS00560 [WP_008863314.1] or HMPREF9439_RS02640 [WP_008863605.1] or HMPREF9439_RS04135 [WP_008863834.1] or HMPREF9439_RS04245 [WP_008863852.1] or HMPREF9439_RS04365 [WP_008863875.1] or HMPREF9439_RS05125 [WP_008863997.1] or HMPREF9439_RS05165 [WP_008864005.1] or HMPREF9439_RS05200 [WP_008864011.1] or HMPREF9439_RS05205 [WP_008864012.1] or HMPREF9439_RS06215 [WP_008864175.1] or HMPREF9439_RS06425 [WP_008864210.1] or HMPREF9439_RS06535 [WP_008864232.1] or HMPREF9439_RS06540 [WP_008864233.1] or HMPREF9439_RS06880 [WP_008864295.1] or HMPREF9439_RS06915 [WP_008864304.1] or HMPREF9439_RS07490 [WP_008864388.1] or HMPREF9439_RS07660 [WP_008864424.1] or HMPREF9439_RS07690 [WP_008864430.1] or HMPREF9439_RS07695 [WP_008864431.1] or HMPREF9439_RS08440 [WP_008864536.1] or HMPREF9439_RS09250 [WP_008864621.1] or HMPREF9439_RS09585 [WP_008864685.1] or HMPREF9439_RS09700 [WP_008864702.1] or HMPREF9439_RS10080 [WP_008864779.1] or HMPREF9439_RS10140 [WP_008864789.1] or HMPREF9439_RS10320 [WP_008864813.1] or HMPREF9439_RS11110 [WP_008864933.1] or HMPREF9439_RS12305 [WP_008865101.1] or HMPREF9439_RS12360 [WP_008865112.1] or WP_040603449.1 or WP_040603457.1 or HMPREF9439_RS05600 [WP_040603461.1] or HMPREF9439_RS05855 [WP_040603476.1] or HMPREF9439_RS06875 [WP_040603499.1] or HMPREF9439_RS07595 [WP_040603513.1] or HMPREF9439_RS12330 [WP_040603712.1] or WP_050789279.1 or HMPREF9439_RS03760 [WP_141555109.1] or HMPREF9439_RS05170 [WP_155168013.1] or WP_157645789.1 or HMPREF9439_RS05130 [WP_157645836.1] or WP_157645844.1 or HMPREF9439_RS06910 [WP_157645857.1] or WP_157645880.1 or HMPREF9439_RS10135 [WP_157645885.1] | 23078170
ABC-27-RXN: transport of phosphate | ATP + H2O => ADP + H+ + phosphate | system | 7.3.2.1 | pstC [WP_008811972.1] or pstB [WP_008811974.1] | -
TRANS-RXN0-286: lipid II flippase | => | several | - | murJ [WP_008811066.1] | -
TRANS-RXN0-268: Transport of L-Ala-D-Glu-meso-A2pm | ATP + H2O => ADP + H+ + phosphate | system | - | HMPREF9439_RS11065 [WP_008812250.1] | -
RXN-19779: Na+ ABC efflux transporter | ATP + H2O => ADP + H+ + phosphate | system | 7.2.2.4 | WP_008864562.1 | -
TRNA-GUANINE-N7--METHYLTRANSFERASE-RXN: tRNA m7G46 methyltransferase | Guanine46-in-tRNA + S-Adenosyl-L-methionine => S-adenosyl-L-homocysteine + an N7-methylguanine46 in tRNA | system | 2.1.1.33 | trmB [WP_008864545.1] | -
TRANS-RXN-355: n-hexane efflux pump | => | several | - | HMPREF9439_RS02615 [WP_008810564.1] or HMPREF9439_RS10110 [WP_008811089.1] or HMPREF9439_RS02610 [WP_008863602.1] or WP_157645884.1 | -
METHIONYL-TRNA-FORMYLTRANSFERASE-RXN: 10-formyltetrahydrofolate:L-methionyl-tRNAfMet N-formyltransferase | FORMYL-THF-GLU-N + L-methionyl-tRNA(fMet) => N-formyl-L-methionyl-tRNA(fMet) + H+ + H4PteGlun | system | 2.1.2.9 | fmt [WP_008863455.1] | -
TRANS-RXN-299: fumarate:H+ symporter | <=> | several | - | HMPREF9439_RS03810 [WP_008810092.1] or dcuC [WP_008811814.1] or dcuC [WP_008811821.1] or dcuC [WP_008812206.1] or dcuC [WP_008812279.1] or HMPREF9439_RS02550 [WP_008863590.1] or HMPREF9439_RS02895 [WP_008863653.1] or dcuC [WP_008863658.1] or HMPREF9439_RS05120 [WP_008863996.1] or dcuC [WP_008864275.1] or HMPREF9439_RS06815 [WP_008864282.1] or HMPREF9439_RS07645 [WP_008864421.1] or dcuC [WP_008864711.1] or dcuC [WP_008864729.1] or HMPREF9439_RS09865 [WP_008864737.1] or HMPREF9439_RS05325 [WP_040603436.1] | -
RXN-11866: tRNA Cm32 methyltransferase | Cytidine-32-tRNAs + S-Adenosyl-L-methionine => 2-O-Methylcytidine-32-tRNAs + S-adenosyl-L-homocysteine + H+ | system | 2.1.1.200, 2.1.1.205 | HMPREF9439_RS00390 [WP_008811793.1] | -